One subsystem of 1898205.8 (emmamglass/ProbioticsAndWomensHealth), a genome-scale metabolic model of Oscillospiraceae bacterium: 3 reactions and 3 genes.
The model file names no subsystems; reactions are grouped by the subsystem or pathway that their identifiers have in BiGG, VMH, KEGG or MetaCyc, so a group may be only a fragment of its pathway.
Gene identifiers with a prefix, such as capr:EQM14_03005, appear to be sequence matches in KEGG and can belong to other species.

1. ALAR, EC 5.1.1.1
   L-Alanine <-> D-Alanine  (cytosol)
   Genes: capr:EQM14_03005

2. D-Alanine Aminotransferase, EC 2.6.1.21
   2-Oxoglutarate + D-Alanine <-> Pyruvate + D-Glutamate  (cytosol)
   Genes: csb:CLSA_c30930

3. ALAALAr, EC 6.3.2.4
   ATP + 2 D-Alanine -> ADP + Phosphate + H+ + Ala-Ala  (cytosol)
   Genes: ccel:CCDG5_1953

Genes: capr:EQM14_03005, csb:CLSA_c30930, ccel:CCDG5_1953

Subsystem: D-Alanine metabolism